One subsystem of 174.80 (emmamglass/PATHGENN), a genome-scale metabolic model of Leptospira borgpetersenii: 11 reactions and 10 genes.
The model file names no subsystems; reactions are grouped by the subsystem or pathway that their identifiers have in BiGG, VMH, KEGG or MetaCyc, so a group may be only a fragment of its pathway.
The model names genes by KEGG entries, such as cthe:Chro_2389. These are probably homologs, not this organism's own genes.

1. Adrenaline Oxidase, EC 1.4.3.4
   L-Adrenaline + H2O + O2 → H2O2 + Methanamine + 3,4-Dihydroxymandelaldehyde  (cytosol)
   Genes: cthe:Chro_2389

2. 3,4-Dihydroxyphenylglycolaldehyde Reductase, EC 1.1.1.1
   3,4-Dihydroxymandelaldehyde + NADH + H+ ⇌ 3,4-Dihydroxyphenylethyleneglycol + NAD  (cytosol)
   Genes: caby:Cabys_569 or lbj:LBJ_2359 or bxe:Bxe_C1266 or awo:Awo_c17360 or lil:LA_0325 or tpe:Tpen_1516

3. Normetanephrine Oxidase, EC 1.4.3.4
   L-Normetanephrine + H2O + O2 → 3-Methoxy-4-hydroxyphenylglycolaldehyde + NH3 + H2O2  (cytosol)
   Genes: cthe:Chro_2389

4. 4-(2-Aminoethyl)-1,2-benzenediol:oxygen, EC 1.4.3.21, 1.4.3.4, 1.4.3.6
   Dopamine + H2O + O2 → Protocatechuatealdehyde + NH3 + H2O2  (cytosol)
   Genes: cthe:Chro_2389

5. Tyramine:oxygen oxidoreductase(deaminating)(flavin-containing), EC 1.4.3.21, 1.4.3.4, 1.4.3.6
   Tyramine + H2O + O2 → 4-Hydroxyphenylacetaldehyde + NH3 + H2O2  (cytosol)
   Genes: cthe:Chro_2389

6. Metanephrine Oxidase, EC 1.4.3.4
   L-Metanephrine + H2O + O2 → H2O2 + Methanamine + 3-Methoxy-4-hydroxyphenylglycolaldehyde  (cytosol)
   Genes: cthe:Chro_2389

7. 3-Methoxytyramine:Oxygen Oxidoreductase (Deaminating) (Copper-Containing), EC 1.4.3.4
   3-Methoxytyramine + H2O + O2 → 3-Methoxy-4-hydroxyphenylacetaldehyde + NH3 + H2O2  (cytosol)
   Genes: cthe:Chro_2389

8. Noradrenaline Oxidase, EC 1.4.3.4
   Arterenol + H2O + O2 → NH3 + H2O2 + 3,4-Dihydroxymandelaldehyde  (cytosol)
   Genes: cthe:Chro_2389

9. 3,4-Dihydroxy-L-Phenylalanine:Oxygen 4,5-Oxidoreductase (Recyclizing), EC 1.13.11.-, 1.13.11.29
   L-Dopa + O2 → 4-(L-Alanin-3-yl)-2-hydroxy-cis,cis-muconate 6-semialdehyde + H+  (cytosol)
   Genes: lbj:LBJ_0332

10. 3-Fumarylpyruvate Fumarylhydrolase, EC 3.7.1.-, 3.7.1.20, 3.7.1.5
   3-Fumarylpyruvate + H2O → Pyruvate + H+ + Fumarate  (cytosol)
   Genes: bha:BH2000

11. rxn01203, EC 4.1.2.-
   4-Oxobutanoate + Pyruvate ⇌ 2,4-Dihydroxyhept-2-enedioate  (cytosol)
   Genes: mvz:myaer102_12110

Subsystem: Tyrosine metabolism